A KEGG organism pathway
Organism: Ligilactobacillus salivarius JCM1046 (Prokaryotes > Bacteria > Bacilli > Ligilactobacillus)
Projected from a reference pathway through KEGG orthologs, so not all of it need apply to this organism.

[Reactions]
2-Succinylbenzoyl-CoA <=> 1,4-Dihydroxy-2-naphthoyl-CoA. 2-Succinylbenzoyl-CoA <=> 1,4-Dihydroxy-2-naphthoyl-CoA + H2O (R07263, EC 4.1.3.36). Catalysed by naphthoate synthase: menB (LSJ_0205).
1,4-Dihydroxy-2-naphthoyl-CoA => 1,4-Dihydroxy-2-naphthoate. 1,4-Dihydroxy-2-naphthoyl-CoA + H2O <=> 1,4-Dihydroxy-2-naphthoate + CoA (R07262, EC 3.1.2.28). Catalysed by 1,4-dihydroxy-2-naphthoyl-CoA hydrolase: comA (LSJ_0204c).
1,4-Dihydroxy-2-naphthoate + all-trans-Polyprenyl diphosphate => Demethylmenaquinol. all-trans-Polyprenyl diphosphate + 1,4-Dihydroxy-2-naphthoate <=> Demethylmenaquinol + Diphosphate + CO2 (R10757, EC 2.5.1.74). Catalysed by 1,4-dihydroxy-2-naphthoate polyprenyltransferase: menA (LSJ_1014c).
Phylloquinone => Phylloquinol. Phylloquinone + NADH + H+ <=> Phylloquinol + NAD+ (R03816, EC 1.6.5.2). Catalysed by NAD(P)H dehydrogenase (quinone): LSJ_0995c.
Menaquinone => Menaquinol. Menaquinone + H+ + NADH <=> Menaquinol + NAD+ (R02964, EC 1.6.5.2). Catalysed by NAD(P)H dehydrogenase (quinone): LSJ_0995c.

[Compounds on the reference map, across all species]
L-Tyrosine; 4-Hydroxybenzoate; p-Coumaroyl-CoA; Chorismate; Geranyl diphosphate; Geranylgeranyl diphosphate; Ubiquinol; Ubiquinone; trans-Cinnamate; Homogentisate; 4-Coumarate; Menaquinone; Isochorismate; 3-(4-Hydroxyphenyl)pyruvate; Phylloquinone; alpha-Tocopherol; gamma-Tocopherol; 2-Succinylbenzoate; 4-Hydroxybenzoyl-CoA; 2-Succinylbenzoyl-CoA; Phylloquinol; 1,4-Dihydroxy-2-naphthoate; (R)-3-(4-Hydroxyphenyl)lactate; 4-(beta-D-Glucosyloxy)benzoate; all-trans-Nonaprenyl diphosphate; Phytyl diphosphate; 2-Polyprenylphenol; (1R,6R)-6-Hydroxy-2-succinylcyclohexa-2,4-diene-1-carboxylate; Menaquinol; all-trans-Polyprenyl diphosphate; 4-Hydroxy-3-polyprenylbenzoate; Vitamin K1 epoxide; Spirodilactone; Geranylhydroquinone; 2-Phytyl-1,4-naphthoquinone; delta-Tocopherol; beta-Tocopherol; alpha-Tocotrienol; beta-Tocotrienol; gamma-Tocotrienol; delta-Tocotrienol; 1,4-Dihydroxy-2-naphthoyl-CoA; 2-Methyl-6-phytylquinol; 2,3-Dimethyl-5-phytylquinol; 2-Succinyl-5-enolpyruvyl-6-hydroxy-3-cyclohexene-1-carboxylate; Plastoquinol-9; Futalosine; Dehypoxanthine futalosine; Cyclic dehypoxanthine futalosine; 1,4-Dihydroxy-6-naphthoate; Shikonin; 2-Polyprenyl-6-hydroxyphenol; 2-Polyprenyl-6-methoxyphenol; 3,4-Dihydroxy-5-polyprenylbenzoate; 3-Methoxy-4-hydroxy-5-polyprenylbenzoate; 2-Polyprenyl-3-methyl-6-methoxy-1,4-benzoquinone; 2-Polyprenyl-3-methyl-5-hydroxy-6-methoxy-1,4-benzoquinone; 2-Methyl-6-solanyl-1,4-benzoquinol; Geranyl-hydroxybenzoate; 3''-Hydroxy-geranylhydroquinone; Deoxyshikonin; Dihydroechinofuran; Dihydroshikonofuran; Demethylmenaquinol; 2-Methoxy-6-all-trans-polyprenyl-1,4-benzoquinol; 5-Methoxy-2-methyl-3-(all-trans-polyprenyl)benzene-1,4-diol; 2,3-Epoxymenaquinone; 6-Geranylgeranyl-2-methylbenzene-1,4-diol; 6-Geranylgeranyl-2,3-dimethylbenzene-1,4-diol; 3-[(1-Carboxyvinyl)oxy]benzoate; 6-Amino-6-deoxyfutalosine; Demethylphylloquinol; 3-Demethylubiquinol; 2-Carboxy-1,4-naphthoquinone

The pathway described above: Ubiquinone and other terpenoid-quinone biosynthesis - Ligilactobacillus salivarius JCM1046
KEGG pathway lsj00130
Class: Metabolism > Metabolism of cofactors and vitamins

Ubiquinone (UQ), also called coenzyme Q, and plastoquinone (PQ) are electron carriers in oxidative phosphorylation and photosynthesis, respectively. The quinoid nucleus of ubiquinone is derived from the shikimate pathway; 4-hydroxybenzoate is directly formed from chorismate in bacteria, while it can be formed from either chorismate or tyrosine in yeast. The following biosynthesis of terpenoid moiety involves reactions of prenylation, decarboxylation, and three hydroxylations alternating with three methylations. The order of these reactions are somewhat different between bacteria and yeast. Phylloquinone (vitamin K1), menaquinone (vitamin K2), and tocopherol (vitamin E) are fat-soluble vitamins. Phylloquinone is a compound present in all photosynthetic plants serving as a cofactor for photosystem I-mediated electron transport. Menaquinone is an obligatory component of the electron-transfer pathway in bacteria.

[Related pathways]
Oxidative phosphorylation; Terpenoid backbone biosynthesis
